De Novo Triacylglycerol Biosynthesis TG(10:0/12:0/a-13:0) (SMP0104861, PW105902)

Organism: Rattus norvegicus
Category: Metabolic

Description
A triglyceride (TG, triacylglycerol, TAG, or triacylglyceride) is an ester derived from glycerol and three fatty acids. Triglycerides are the main constituents of body fat in humans and other animals, as well as vegetable fat. They are also present in the blood to enable the bidirectional transference of adipose fat and blood glucose from the liver, and are a major component of human skin oils (Wikipedia). De novo biosynthesis of triglycerides is also known as the phosphatidic acid pathway, and it is mainly associated with the liver and adipose tissue. All membrane-localized enzymes are coloured dark green in the image. First, dihydroxyacetone phosphate (or glycerone phosphate) from glycolysis is used by the cytosolic enzyme glycerol-3-phosphate dehydrogenase [NAD(+)] to synthesize sn-glycerol 3-phosphate. Second, the mitochondrial outer membrane enzyme glycerol-3-phosphate acyltransferase esterifies an acyl-group to the sn-1 position of sn-glycerol 3-phosphate to form 1-acyl-sn-glycerol 3-phosphate (lysophosphatidic acid or LPA). The next three steps are localized to the endoplasmic reticulum membrane. The enzyme 1-acyl-sn-glycerol-3-phosphate acyltransferase converts LPA into phosphatidic acid (1,2-diacyl-sn-glycerol 3-phosphate) by esterifying an acyl-group to the sn-2 position of the glycerol backbone. Next, magnesium-dependent phosphatidate phosphatase catalyzes the conversion of phosphatidic acid into diacylglycerol. Last, the enzyme diacylglycerol O-acyltransferase synthesizes triacylglycerol from diacylglycerol and a fatty acyl-CoA.

Proteins
Glycerol-3-phosphate dehydrogenase [NAD(+)] (Gpd1l, D3ZAP9); Glycerol-3-phosphate acyltransferase 2, mitochondrial (Gpat2, D3ZI76); 1-acylglycerol-3-phosphate O-acyltransferase 1; Lipin 2; Diacylglycerol O-acyltransferase 1 (Dgat1, Q9ERM3)

Metabolites
Anteisotridecanoyl-CoA; Coenzyme A; DG(10:0/12:0/0:0); Decanoyl-CoA; Dihydroxyacetone phosphate; Glycerol 3-phosphate; Hydrogen Ion; LPA(10:0/0:0); Lauroyl-CoA; NAD; NADH; PA(10:0/12:0); Phosphate; TG(10:0/12:0/a-13:0); Water

Steps
1. NADH + Dihydroxyacetone phosphate + Hydrogen Ion => NAD + Glycerol 3-phosphate; catalyst: Glycerol-3-phosphate dehydrogenase [NAD(+)], cytoplasmic (Gpd1l)
2. Decanoyl-CoA + Glycerol 3-phosphate => Coenzyme A + LPA(10:0/0:0); catalyst: Glycerol-3-phosphate acyltransferase 2, mitochondrial (Gpat2)
3. Transport: LPA(10:0/0:0) [Mitochondrial Outer Membrane] => LPA(10:0/0:0) [Endoplasmic Reticulum Membrane]
4. Lauroyl-CoA + LPA(10:0/0:0) => Coenzyme A + PA(10:0/12:0); catalyst: 1-acylglycerol-3-phosphate O-acyltransferase 1
5. PA(10:0/12:0) + Water => DG(10:0/12:0/0:0) + Phosphate; catalyst: Lipin 2
6. Anteisotridecanoyl-CoA + DG(10:0/12:0/0:0) => Coenzyme A + TG(10:0/12:0/a-13:0); catalyst: Diacylglycerol O-acyltransferase (Dgat1)

Linked pathways
Glycolysis via Dihydroxyacetone phosphate